A KEGG organism pathway
Organism: Acinetobacter sp. C26M
The steps and any description are KEGG's general ones. This genome's genes are matched to them by orthology.
Only part of this genome's gene assignments is listed here.

Reaction sequence 1 (genes listed for only part of it)
1) D-Fructose 6-phosphate => D-Glucosamine 6-phosphate. Reaction R00768.
2) D-Glucosamine 6-phosphate <=> alpha-D-Glucosamine 1-phosphate. Reaction R02060.
3) alpha-D-Glucosamine 1-phosphate => N-Acetyl-alpha-D-glucosamine 1-phosphate. Acetyl-CoA + alpha-D-Glucosamine 1-phosphate <=> CoA + N-Acetyl-alpha-D-glucosamine 1-phosphate (R05332, EC 2.3.1.157). Catalysed by bifunctional UDP-N-acetylglucosamine pyrophosphorylase / glucosamine-1-phosphate N-acetyltransferase: glmU (NDN11_00365).
4) N-Acetyl-alpha-D-glucosamine 1-phosphate => UDP-N-acetyl-alpha-D-glucosamine. UTP + N-Acetyl-alpha-D-glucosamine 1-phosphate <=> Diphosphate + UDP-N-acetyl-alpha-D-glucosamine (R00416, EC 2.7.7.23). Catalysed by bifunctional UDP-N-acetylglucosamine pyrophosphorylase / glucosamine-1-phosphate N-acetyltransferase: glmU.

This pathway is Amino sugar and nucleotide sugar metabolism - Acinetobacter sp. C26M.
KEGG pathway accz00520
Class: Metabolism > Glycan biosynthesis and metabolism

Modules complete in this genome
UDP-GlcNAc biosynthesis, prokaryotes, Fru-6P => UDP-GlcNAc (M00909)
UDP-MurNAc biosynthesis, Fru-6P => UDP-MurNAc (M00995)
